De Novo Triacylglycerol Biosynthesis TG(20:3(5Z,8Z,11Z)/18:3(9Z,12Z,15Z)/20:2(11Z,14Z)) (SMP0034876, PW035778)

Organism: Homo sapiens
Category: Metabolic

Summary:
A triglyceride (TG, triacylglycerol, TAG, or triacylglyceride) is an ester derived from glycerol and three fatty acids. Triglycerides are the main constituents of body fat in humans and other animals, as well as vegetable fat. They are also present in the blood to enable the bidirectional transference of adipose fat and blood glucose from the liver, and are a major component of human skin oils. (Wikipedia) De novo biosynthesis of triglycerides is also known as the phosphatidic acid pathway, and it is mainly associated with the liver and adipose tissue. All membrane-localized enzymes are coloured dark green in the image. First, dihydroxyacetone phosphate (or glycerone phosphate) from glycolysis is used by the cytosolic enzyme glycerol-3-phosphate dehydrogenase [NAD(+)] to synthesize sn-glycerol 3-phosphate. Second, the mitochondrial outer membrane enzyme glycerol-3-phosphate acyltransferase esterifies an acyl-group to the sn-1 position of sn-glycerol 3-phosphate to form 1-acyl-sn-glycerol 3-phosphate (lysophosphatidic acid or LPA). The next three steps are localized to the endoplasmic reticulum membrane. The enzyme 1-acyl-sn-glycerol-3-phosphate acyltransferase converts LPA into phosphatidic acid (1,2-diacyl-sn-glycerol 3-phosphate) by esterifying an acyl-group to the sn-2 position of the glycerol backbone. Next, magnesium-dependent phosphatidate phosphatase catalyzes the conversion of phosphatidic acid into diacylglycerol. Last, the enzyme diacylglycerol O-acyltransferase synthesizes triacylglycerol from diacylglycerol and a fatty acyl-CoA.

Steps:
1. NADH + Dihydroxyacetone phosphate + Hydrogen Ion => NAD + Glycerol 3-phosphate; enzyme: Glycerol-3-phosphate dehydrogenase [NAD(+)], cytoplasmic (GPD1)
2. Meadoyl-CoA + Glycerol 3-phosphate => Coenzyme A + LPA(20:3(5Z,8Z,11Z)/0:0); enzyme: Glycerol-3-phosphate acyltransferase 1, mitochondrial (GPAM)
3. alpha-Linolenoyl-CoA + LPA(20:3(5Z,8Z,11Z)/0:0) => Coenzyme A + PA(20:3(5Z,8Z,11Z)/18:3(9Z,12Z,15Z)); enzyme: 1-acyl-sn-glycerol-3-phosphate acyltransferase alpha (AGPAT1)
4. Water + PA(20:3(5Z,8Z,11Z)/18:3(9Z,12Z,15Z)) => Phosphate + DG(20:3(5Z,8Z,11Z)/18:3(9Z,12Z,15Z)/0:0); enzyme: Phosphatidate phosphatase LPIN1 (LPIN1)
5. Eicosadienoyl-CoA + DG(20:3(5Z,8Z,11Z)/18:3(9Z,12Z,15Z)/0:0) => Coenzyme A + TG(20:3(5Z,8Z,11Z)/18:3(9Z,12Z,15Z)/20:2(11Z,14Z)); enzyme: Diacylglycerol O-acyltransferase 1 (DGAT1)

Linked pathways:
Glycolysis via Dihydroxyacetone phosphate

Proteins:
Glycerol-3-phosphate acyltransferase 1, mitochondrial (GPAM, Q9HCL2); Glycerol-3-phosphate dehydrogenase [NAD(+)], cytoplasmic (GPD1, P21695); 1-acyl-sn-glycerol-3-phosphate acyltransferase alpha (AGPAT1, Q99943); Diacylglycerol O-acyltransferase 1 (DGAT1, O75907); Phosphatidate phosphatase LPIN1 (LPIN1, Q14693)

Metabolites:
Coenzyme A; DG(20:3(5Z,8Z,11Z)/18:3(9Z,12Z,15Z)/0:0); Dihydroxyacetone phosphate; Eicosadienoyl-CoA; Glycerol 3-phosphate; Hydrogen Ion; LPA(20:3(5Z,8Z,11Z)/0:0); Meadoyl-CoA; NAD; NADH; PA(20:3(5Z,8Z,11Z)/18:3(9Z,12Z,15Z)); Phosphate; TG(20:3(5Z,8Z,11Z)/18:3(9Z,12Z,15Z)/20:2(11Z,14Z)); Water; alpha-Linolenoyl-CoA

References:
PMID 18238778, PMID 21873652, PMID 16214399, PMID 8944226, PMID 24549054, PMID 7772607, PMID 14702039, PMID 17974005